Cardiolipin Biosynthesis CL(15:0/18:0/a-21:0/i-24:0) (SMP0662364)

Organism: Rattus norvegicus
Category: Metabolite Pathway / Metabolic
Propagated by homology from SMP0221848

Summary
Cardiolipin (CL) is an important component of the inner mitochondrial membrane where it constitutes about 20% of the total lipid composition. It is essential for the optimal function of numerous enzymes that are involved in mitochondrial energy metabolism (Wikipedia). Cardiolipin biosynthesis occurs mainly in the mitochondria, but there also exists an alternative synthesis route for CDP-diacylglycerol that takes place in the endoplasmic reticulum. This second route may supplement this pathway. All membrane-localized enzymes are coloured dark green in the image. First, dihydroxyacetone phosphate (or glycerone phosphate) from glycolysis is used by the cytosolic enzyme glycerol-3-phosphate dehydrogenase [NAD(+)] to synthesize sn-glycerol 3-phosphate. Second, the mitochondrial outer membrane enzyme glycerol-3-phosphate acyltransferase esterifies an acyl-group to the sn-1 position of sn-glycerol 3-phosphate to form 1-acyl-sn-glycerol 3-phosphate (lysophosphatidic acid or LPA). Third, the enzyme 1-acyl-sn-glycerol-3-phosphate acyltransferase converts LPA into phosphatidic acid (PA or 1,2-diacyl-sn-glycerol 3-phosphate) by esterifying an acyl-group to the sn-2 position of the glycerol backbone. PA is then transferred to the inner mitochondrial membrane to continue cardiolipin synthesis. Fourth, magnesium-dependent phosphatidate cytidylyltransferase catalyzes the conversion of PA into CDP-diacylglycerol. Fifth, CDP-diacylglycerol--glycerol-3-phosphate 3-phosphatidyltransferase synthesizes phosphatidylglycerophosphate (PGP). Sixth, phosphatidylglycerophosphatase and protein-tyrosine phosphatase dephosphorylates PGP to form phosphatidylglycerol (PG). Last, cardiolipin synthase catalyzes the synthesis of cardiolipin by transferring a phosphatidyl group from a second CDP-diacylglycerol to PG. It requires a divalent metal cation cofactor.

References
PMID 15057822, PMID 22673903, PMID 15489334, PMID 15632090